Glycerophospholipid metabolism in Homo sapiens (part 1 of 2)
Subsystem of ecModel (SysBioChalmers/EnzymeConstrained_humanModels), a genome-scale metabolic model of Homo sapiens. It holds 353 reactions and 78 genes.

1. HMR_7601, EC 1.14.99.19
   1-alkyl-2-acylglycerophosphoethanolamine + H+ + NADPH + O2 -> 2 H2O + NADP+ + O-1-alk-1-enyl-2-acyl-sn-glycero-3-phosphoethanolamine  (cytosol)

2. (arm)
   ATP + glycerol -> pmet_HMR_0448  (mitochondria)
   Genes: GK5 or GK

3. (No1)
   pmet_HMR_0448 [mitochondria] + 1.6633e-07 prot_Q6ZS86 [extracellular] -> ADP [mitochondria] + H+ [mitochondria] + sn-glycerol-3-phosphate [mitochondria]
   Genes: GK5

4. (arm)
   acyl-CoA-CL pool + sn-glycerol-3-phosphate -> pmet_HMR_0579  (mitochondria)
   Genes: GPAM or GPAT3 or GPAT4

5. (No1)
   0.0030259 prot_Q9HCL2 [extracellular] + pmet_HMR_0579 [mitochondria] -> 1-acylglycerol-3P-CL pool [mitochondria] + CoA [mitochondria]
   Genes: GPAM

6. (arm)
   1-acylglycerol-3P-CL pool + acyl-CoA-CL pool -> pmet_HMR_0580  (mitochondria)
   Genes: ABHD5 or AGPAT4 or MBOAT2 or AGPAT5 or AGPAT3 or AGPAT2 or MBOAT1 or LCLAT1 or AGPAT1

7. (No1)
   1.4172e-07 prot_Q8WTS1 [extracellular] + pmet_HMR_0580 [mitochondria] -> CoA [mitochondria] + phosphatidate-CL pool [mitochondria]
   Genes: ABHD5

8. (arm)
   CTP + H+ + phosphatidate-CL pool -> pmet_HMR_0581  (mitochondria)
   Genes: CDS2 or CDS1

9. (No1)
   pmet_HMR_0581 [mitochondria] + 3.1141e-05 prot_O95674 [extracellular] -> CDP-diacylglycerol-CL pool [mitochondria] + PPi [mitochondria]
   Genes: CDS2

10. (No1)
   CDP-diacylglycerol-CL pool [mitochondria] + sn-glycerol-3-phosphate [mitochondria] + 2.3148e-05 prot_Q32NB8 [extracellular] -> CMP [mitochondria] + PGP-CL pool [mitochondria]
   Genes: PGS1

11. HMR_0584, EC 3.1.3.27
   H2O + PGP-CL pool -> PG-CL pool + Pi  (mitochondria)

12. (No1)
   CDP-diacylglycerol-CL pool [mitochondria] + PG-CL pool [mitochondria] + 67.7507 prot_Q9UJA2 [extracellular] -> CL pool [mitochondria] + CMP [mitochondria]
   Genes: CRLS1

13. (No2)
   pmet_HMR_0581 [mitochondria] + 3.1141e-05 prot_Q92903 [extracellular] -> CDP-diacylglycerol-CL pool [mitochondria] + PPi [mitochondria]
   Genes: CDS1

14. (No2)
   1.4172e-07 prot_Q9NRZ5 [extracellular] + pmet_HMR_0580 [mitochondria] -> CoA [mitochondria] + phosphatidate-CL pool [mitochondria]
   Genes: AGPAT4

15. (No3)
   1.4172e-07 prot_Q6ZWT7 [extracellular] + pmet_HMR_0580 [mitochondria] -> CoA [mitochondria] + phosphatidate-CL pool [mitochondria]
   Genes: MBOAT2

16. (No4)
   1.4172e-07 prot_Q9NUQ2 [extracellular] + pmet_HMR_0580 [mitochondria] -> CoA [mitochondria] + phosphatidate-CL pool [mitochondria]
   Genes: AGPAT5

17. (No5)
   1.4172e-07 prot_Q9NRZ7 [extracellular] + pmet_HMR_0580 [mitochondria] -> CoA [mitochondria] + phosphatidate-CL pool [mitochondria]
   Genes: AGPAT3

18. (No6)
   1.4172e-07 prot_O15120 [extracellular] + pmet_HMR_0580 [mitochondria] -> CoA [mitochondria] + phosphatidate-CL pool [mitochondria]
   Genes: AGPAT2

19. (No7)
   1.4172e-07 prot_Q6ZNC8 [extracellular] + pmet_HMR_0580 [mitochondria] -> CoA [mitochondria] + phosphatidate-CL pool [mitochondria]
   Genes: MBOAT1

20. (No8)
   1.4172e-07 prot_Q6UWP7 [extracellular] + pmet_HMR_0580 [mitochondria] -> CoA [mitochondria] + phosphatidate-CL pool [mitochondria]
   Genes: LCLAT1

21. (No9)
   1.4172e-07 prot_Q99943 [extracellular] + pmet_HMR_0580 [mitochondria] -> CoA [mitochondria] + phosphatidate-CL pool [mitochondria]
   Genes: AGPAT1

22. (No2)
   0.0030259 prot_Q53EU6 [extracellular] + pmet_HMR_0579 [mitochondria] -> 1-acylglycerol-3P-CL pool [mitochondria] + CoA [mitochondria]
   Genes: GPAT3

23. (No3)
   0.0030259 prot_Q86UL3 [extracellular] + pmet_HMR_0579 [mitochondria] -> 1-acylglycerol-3P-CL pool [mitochondria] + CoA [mitochondria]
   Genes: GPAT4

24. (No2)
   pmet_HMR_0448 [mitochondria] + 1.6633e-07 prot_P32189 [extracellular] -> ADP [mitochondria] + H+ [mitochondria] + sn-glycerol-3-phosphate [mitochondria]
   Genes: GK

25. (arm)
   ATP + glycerol -> pmet_HMR_0450  (cytosol)
   Genes: GK5 or GK

26. (No1)
   1.6633e-07 prot_Q6ZS86 [extracellular] + pmet_HMR_0450 [cytosol] -> ADP [cytosol] + H+ [cytosol] + sn-glycerol-3-phosphate [cytosol]
   Genes: GK5

27. (No1)
   sn-glycerol-3-phosphate [cytosol] + ubiquinone [mitochondria] + 8.3417e-06 prot_P43304 [extracellular] -> DHAP [cytosol] + ubiquinol [mitochondria]
   Genes: GPD2

28. (No1)
   DHAP [cytosol] + H+ [cytosol] + NADH [cytosol] + 1.1574e-06 prot_Q8N335 [extracellular] -> NAD+ [cytosol] + sn-glycerol-3-phosphate [cytosol]
   Genes: GPD1L

29. (No1)
   FAD [cytosol] + sn-glycerol-3-phosphate [cytosol] + 8.3417e-06 prot_P43304 [extracellular] -> DHAP [cytosol] + FADH2 [cytosol]
   Genes: GPD2

30. Phosphatidyl-CMP: Glycerophosphate Phosphatidyltransferase (No1)
   CDP-diacylglycerol-LD-PI pool [cytosol] + sn-glycerol-3-phosphate [cytosol] + 2.3148e-05 prot_Q32NB8 [extracellular] -> CMP [cytosol] + H+ [cytosol] + PGP-CL pool [cytosol]
   Genes: PGS1

31. Phosphatidylglycerol Phosphate Phosphatase (Homo Sapiens) (No1)
   H2O [cytosol] + PGP-CL pool [cytosol] + 1.0767e-06 prot_Q8WUK0 [extracellular] -> Pi [cytosol] + PG-CL pool [cytosol]
   Genes: PTPMT1

32. Cardiolipin Synthase (Homo Sapiens) (No1)
   CDP-diacylglycerol-LD-PI pool [cytosol] + PG-CL pool [cytosol] + 67.7507 prot_Q9UJA2 [extracellular] -> CL pool [cytosol] + CMP [cytosol] + H+ [cytosol]
   Genes: CRLS1

33. (No2)
   1.6633e-07 prot_P32189 [extracellular] + pmet_HMR_0450 [cytosol] -> ADP [cytosol] + H+ [cytosol] + sn-glycerol-3-phosphate [cytosol]
   Genes: GK

34. (No1)
   DHAP [peroxisome] + H+ [peroxisome] + NADH [peroxisome] + 1.1574e-06 prot_Q8N335 [extracellular] -> NAD+ [peroxisome] + sn-glycerol-3-phosphate [peroxisome]
   Genes: GPD1L

35. (arm)
   1-acylglycerol-3P-LD-PC pool + acyl-CoA-LD-PC pool -> pmet_HMR_0589  (cytosol)
   Genes: ABHD5 or AGPAT4 or MBOAT2 or AGPAT5 or AGPAT3 or AGPAT2 or MBOAT1 or LCLAT1 or AGPAT1

36. (No1)
   1.4172e-07 prot_Q8WTS1 [extracellular] + pmet_HMR_0589 [cytosol] -> CoA [cytosol] + phosphatidate-LD-PC pool [cytosol]
   Genes: ABHD5

37. (arm)
   H2O + phosphatidate-LD-PC pool -> pmet_HMR_0597  (cytosol)
   Genes: PLPP1 or LPIN2 or PLPPR2 or PLPPR3 or LPIN3 or LPIN1 or PLPP2 or PLPP5 or PLPP3 or PLPP4

38. (No1)
   7.8468e-07 prot_O14494 [extracellular] + pmet_HMR_0597 [cytosol] -> 1,2-diacylglycerol-LD-PC pool [cytosol] + Pi [cytosol]
   Genes: PLPP1

39. (arm)
   1,2-diacylglycerol-LD-PC pool + CDP-choline + H+ -> pmet_HMR_0625  (cytosol)
   Genes: CHPT1 or CEPT1

40. (No1)
   0.99562 prot_Q8WUD6 [extracellular] + pmet_HMR_0625 [cytosol] -> CMP [cytosol] + PC-LD pool [cytosol]
   Genes: CHPT1

41. (No1)
   PC-LD pool [cytosol] + serine [cytosol] + 0.00033333 prot_P48651 [extracellular] -> choline [cytosol] + PS-LD pool [cytosol]
   Genes: PTDSS1

42. (arm)
   ATP + choline -> pmet_HMR_0636  (cytosol)
   Genes: CHKB or CHKA

43. (No1)
   pmet_HMR_0636 [cytosol] + 3.6155e-06 prot_Q9Y259 [extracellular] -> ADP [cytosol] + H+ [cytosol] + phosphocholine [cytosol]
   Genes: CHKB

44. (No1)
   CTP [cytosol] + H+ [cytosol] + phosphocholine [cytosol] + 8.3417e-06 prot_P49585 [extracellular] -> CDP-choline [cytosol] + PPi [cytosol]
   Genes: PCYT1A

45. (arm)
   1,2-diacylglycerol-bile-PC pool + CDP-choline + H+ -> pmet_HMR_0468  (cytosol)
   Genes: CHPT1 or CEPT1

46. (No1)
   pmet_HMR_0468 [cytosol] + 0.99562 prot_Q8WUD6 [extracellular] -> bile-PC pool [cytosol] + CMP [cytosol]
   Genes: CHPT1

47. (No2)
   0.0046975 prot_Q9Y6K0 [extracellular] + pmet_HMR_0468 [cytosol] -> bile-PC pool [cytosol] + CMP [cytosol]
   Genes: CEPT1

48. (No2)
   pmet_HMR_0636 [cytosol] + 3.6155e-06 prot_P35790 [extracellular] -> ADP [cytosol] + H+ [cytosol] + phosphocholine [cytosol]
   Genes: CHKA

49. (No1)
   H+ [cytosol] + PS-LD pool [cytosol] + 0.0052083 prot_Q9UG56 [extracellular] -> CO2 [cytosol] + PE-LD pool [cytosol]
   Genes: PISD

50. (No1)
   PE-LD pool [cytosol] + serine [cytosol] + 0.00033333 prot_Q9BVG9 [extracellular] -> ethanolamine [cytosol] + PS-LD pool [cytosol]
   Genes: PTDSS2

51. (arm)
   ATP + ethanolamine -> pmet_HMR_0648  (cytosol)
   Genes: CHKB or CHKA or ETNK1 or ETNK2

52. (No1)
   5.1071e-06 prot_Q9Y259 [extracellular] + pmet_HMR_0648 [cytosol] -> ADP [cytosol] + ethanolamine-phosphate [cytosol] + H+ [cytosol]
   Genes: CHKB

53. (No1)
   CTP [cytosol] + ethanolamine-phosphate [cytosol] + H+ [cytosol] + 0.0011111 prot_Q99447 [extracellular] -> CDP-ethanolamine [cytosol] + PPi [cytosol]
   Genes: PCYT2

54. (arm)
   1,2-diacylglycerol-LD-PE pool + CDP-ethanolamine -> pmet_HMR_0614  (cytosol)
   Genes: CEPT1 or SELENOI

55. (No1)
   0.0046975 prot_Q9Y6K0 [extracellular] + pmet_HMR_0614 [cytosol] -> CMP [cytosol] + PE-LD pool [cytosol]
   Genes: CEPT1

56. (arm)
   H2O + PE-LD pool -> pmet_HMR_0642  (cytosol)
   Genes: PLD1 or PLD3 or PLD2

57. (No1)
   0.00029869 prot_Q13393 [extracellular] + pmet_HMR_0642 [cytosol] -> ethanolamine [cytosol] + phosphatidate-LD-PE pool [cytosol]
   Genes: PLD1

58. (arm)
   H2O + phosphatidate-LD-PE pool -> pmet_HMR_0598  (cytosol)
   Genes: PLPP1 or LPIN2 or PLPPR2 or PLPPR3 or LPIN3 or LPIN1 or PLPP2 or PLPP5 or PLPP3 or PLPP4

59. (No1)
   7.8468e-07 prot_O14494 [extracellular] + pmet_HMR_0598 [cytosol] -> 1,2-diacylglycerol-LD-PE pool [cytosol] + Pi [cytosol]
   Genes: PLPP1

60. (No2)
   7.8468e-07 prot_Q92539 [extracellular] + pmet_HMR_0598 [cytosol] -> 1,2-diacylglycerol-LD-PE pool [cytosol] + Pi [cytosol]
   Genes: LPIN2

61. (No3)
   7.8468e-07 prot_Q96GM1 [extracellular] + pmet_HMR_0598 [cytosol] -> 1,2-diacylglycerol-LD-PE pool [cytosol] + Pi [cytosol]
   Genes: PLPPR2

62. (No4)
   7.8468e-07 prot_Q6T4P5 [extracellular] + pmet_HMR_0598 [cytosol] -> 1,2-diacylglycerol-LD-PE pool [cytosol] + Pi [cytosol]
   Genes: PLPPR3

63. (No5)
   7.8468e-07 prot_Q9BQK8 [extracellular] + pmet_HMR_0598 [cytosol] -> 1,2-diacylglycerol-LD-PE pool [cytosol] + Pi [cytosol]
   Genes: LPIN3

64. (No6)
   7.8468e-07 prot_Q14693 [extracellular] + pmet_HMR_0598 [cytosol] -> 1,2-diacylglycerol-LD-PE pool [cytosol] + Pi [cytosol]
   Genes: LPIN1

65. (No7)
   7.8468e-07 prot_O43688 [extracellular] + pmet_HMR_0598 [cytosol] -> 1,2-diacylglycerol-LD-PE pool [cytosol] + Pi [cytosol]
   Genes: PLPP2

66. (No8)
   7.8468e-07 prot_Q8NEB5 [extracellular] + pmet_HMR_0598 [cytosol] -> 1,2-diacylglycerol-LD-PE pool [cytosol] + Pi [cytosol]
   Genes: PLPP5

67. (No9)
   7.8468e-07 prot_O14495 [extracellular] + pmet_HMR_0598 [cytosol] -> 1,2-diacylglycerol-LD-PE pool [cytosol] + Pi [cytosol]
   Genes: PLPP3

68. (No10)
   7.8468e-07 prot_Q5VZY2 [extracellular] + pmet_HMR_0598 [cytosol] -> 1,2-diacylglycerol-LD-PE pool [cytosol] + Pi [cytosol]
   Genes: PLPP4

69. (No2)
   0.00029869 prot_Q8IV08 [extracellular] + pmet_HMR_0642 [cytosol] -> ethanolamine [cytosol] + phosphatidate-LD-PE pool [cytosol]
   Genes: PLD3

70. (No3)
   0.00029869 prot_O14939 [extracellular] + pmet_HMR_0642 [cytosol] -> ethanolamine [cytosol] + phosphatidate-LD-PE pool [cytosol]
   Genes: PLD2

71. (arm)
   H2O + PE-LD pool -> pmet_HMR_0643  (cytosol)
   Genes: PLA2G4C or PLA2G4A or PLA2G12A or PLB1 or PLAAT3 or PLA2G6

72. (No1)
   1.3275e-08 prot_Q9UP65 [extracellular] + pmet_HMR_0643 [cytosol] -> 1-acyl-PE pool [cytosol] + fatty acid-LD-PE pool [cytosol]
   Genes: PLA2G4C

73. (arm)
   1-acyl-PE pool + acyl-CoA-LD-PE pool -> pmet_HMR_0644  (cytosol)
   Genes: LPCAT2 or LPCAT3 or LPCAT1 or LPCAT4

74. (No1)
   0.00038389 prot_Q7L5N7 [extracellular] + pmet_HMR_0644 [cytosol] -> CoA [cytosol] + PE-LD pool [cytosol]
   Genes: LPCAT2

75. (No1)
   PE-LD pool [cytosol] + SAM [cytosol] + 9.7012e-06 prot_Q9UBM1 [extracellular] -> PE-NME-LD pool [cytosol] + SAH [cytosol]
   Genes: PEMT

76. (No1)
   PE-NME-LD pool [cytosol] + SAM [cytosol] + 9.7012e-06 prot_Q9UBM1 [extracellular] -> H+ [cytosol] + PPE-NME2-LD pool [cytosol] + SAH [cytosol]
   Genes: PEMT

77. (No1)
   H+ [cytosol] + PPE-NME2-LD pool [cytosol] + SAM [cytosol] + 9.7012e-06 prot_Q9UBM1 [extracellular] -> PC-LD pool [cytosol] + SAH [cytosol]
   Genes: PEMT

78. (arm)
   H2O + PC-LD pool -> pmet_HMR_0629  (cytosol)
   Genes: PLD1 or PLD3 or PLD2 or PLD6

79. (No1)
   pmet_HMR_0629 [cytosol] + 0.00029869 prot_Q13393 [extracellular] -> choline [cytosol] + phosphatidate-LD-PC pool [cytosol]
   Genes: PLD1

80. (No2)
   pmet_HMR_0629 [cytosol] + 0.00029869 prot_Q8IV08 [extracellular] -> choline [cytosol] + phosphatidate-LD-PC pool [cytosol]
   Genes: PLD3

81. (No3)
   pmet_HMR_0629 [cytosol] + 0.00029869 prot_O14939 [extracellular] -> choline [cytosol] + phosphatidate-LD-PC pool [cytosol]
   Genes: PLD2

82. (No4)
   pmet_HMR_0629 [cytosol] + 2.2011e-08 prot_Q8N2A8 [extracellular] -> choline [cytosol] + phosphatidate-LD-PC pool [cytosol]
   Genes: PLD6

83. (arm)
   H2O + PC-LD pool -> pmet_HMR_0630  (cytosol)
   Genes: PLA2G4C or PLA2G4A or PLA2G12A or PLB1 or PLAAT3 or PLA2G6

84. (No1)
   1.3275e-08 prot_Q9UP65 [extracellular] + pmet_HMR_0630 [cytosol] -> 2-lysolecithin pool [cytosol] + fatty acid-LD-PC pool [cytosol]
   Genes: PLA2G4C

85. (arm)
   2-lysolecithin pool + acyl-CoA-LD-PC pool -> pmet_HMR_0632  (cytosol)
   Genes: LPCAT2 or LPCAT3 or LPCAT1 or LPCAT4

86. (No1)
   0.00038389 prot_Q7L5N7 [extracellular] + pmet_HMR_0632 [cytosol] -> CoA [cytosol] + PC-LD pool [cytosol]
   Genes: LPCAT2

87. (No1)
   cholesterol [cytosol] + PC-LD pool [cytosol] + 3.3102e-06 prot_P04180 [extracellular] -> 2-lysolecithin pool [cytosol] + cholesterol-ester pool [cytosol]
   Genes: LCAT

88. (arm)
   2-lysolecithin pool + H2O -> pmet_HMR_0633  (cytosol)
   Genes: LYPLA2 or PNPLA6 or PLA2G15 or PLA2G4A or LYPLA1 or PNPLA8 or PLB1 or CLCF1

89. (No1)
   pmet_HMR_0633 [cytosol] + 1.5964e-07 prot_O95372 [extracellular] -> fatty acid-LD-PC pool [cytosol] + sn-glycerol-3-PC [cytosol]
   Genes: LYPLA2

90. (No1)
   H2O [cytosol] + sn-glycerol-3-PC [cytosol] + 1.2626e-06 prot_Q9NPB8 [extracellular] -> choline [cytosol] + H+ [cytosol] + sn-glycerol-3-phosphate [cytosol]
   Genes: GPCPD1

91. Glycerophosphocholine Phosphodiesterase (No1)
   H2O [cytosol] + sn-glycerol-3-PC [cytosol] + 1.2626e-06 prot_Q9NPB8 [extracellular] -> choline [cytosol] + H+ [cytosol] + Glycerol 2-Phosphate [cytosol]
   Genes: GPCPD1

92. (No2)
   pmet_HMR_0633 [cytosol] + 4.6962e-06 prot_Q8IY17 [extracellular] -> fatty acid-LD-PC pool [cytosol] + sn-glycerol-3-PC [cytosol]
   Genes: PNPLA6

93. (No3)
   1.4172e-07 prot_Q8NCC3 [extracellular] + pmet_HMR_0633 [cytosol] -> fatty acid-LD-PC pool [cytosol] + sn-glycerol-3-PC [cytosol]
   Genes: PLA2G15

94. (No4)
   1.3275e-08 prot_P47712 [extracellular] + pmet_HMR_0633 [cytosol] -> fatty acid-LD-PC pool [cytosol] + sn-glycerol-3-PC [cytosol]
   Genes: PLA2G4A

95. (No5)
   pmet_HMR_0633 [cytosol] + 1.5964e-07 prot_O75608 [extracellular] -> fatty acid-LD-PC pool [cytosol] + sn-glycerol-3-PC [cytosol]
   Genes: LYPLA1

96. (No6)
   pmet_HMR_0633 [cytosol] + 4.6962e-06 prot_Q9NP80 [extracellular] -> fatty acid-LD-PC pool [cytosol] + sn-glycerol-3-PC [cytosol]
   Genes: PNPLA8

97. (No7)
   1.3275e-08 prot_Q6P1J6 [extracellular] + pmet_HMR_0633 [cytosol] -> fatty acid-LD-PC pool [cytosol] + sn-glycerol-3-PC [cytosol]
   Genes: PLB1

98. (No8)
   pmet_HMR_0633 [cytosol] + 1.3275e-08 prot_Q9UBD9 [extracellular] -> fatty acid-LD-PC pool [cytosol] + sn-glycerol-3-PC [cytosol]
   Genes: CLCF1

99. Lysophospholipase (No1)
   2-lysolecithin pool [cytosol] + H2O [cytosol] + 1.3275e-08 prot_P47712 [extracellular] -> H+ [cytosol] + sn-glycerol-3-PC [cytosol] + R Total [cytosol]
   Genes: PLA2G4A

100. (No2)
   0.00038389 prot_Q6P1A2 [extracellular] + pmet_HMR_0632 [cytosol] -> CoA [cytosol] + PC-LD pool [cytosol]
   Genes: LPCAT3

101. (No3)
   0.00038389 prot_Q8NF37 [extracellular] + pmet_HMR_0632 [cytosol] -> CoA [cytosol] + PC-LD pool [cytosol]
   Genes: LPCAT1

102. (No4)
   0.00038389 prot_Q643R3 [extracellular] + pmet_HMR_0632 [cytosol] -> CoA [cytosol] + PC-LD pool [cytosol]
   Genes: LPCAT4

103. (No2)
   1.3275e-08 prot_P47712 [extracellular] + pmet_HMR_0630 [cytosol] -> 2-lysolecithin pool [cytosol] + fatty acid-LD-PC pool [cytosol]
   Genes: PLA2G4A

104. (No3)
   1.3275e-08 prot_Q9BZM1 [extracellular] + pmet_HMR_0630 [cytosol] -> 2-lysolecithin pool [cytosol] + fatty acid-LD-PC pool [cytosol]
   Genes: PLA2G12A

105. (No4)
   1.3275e-08 prot_Q6P1J6 [extracellular] + pmet_HMR_0630 [cytosol] -> 2-lysolecithin pool [cytosol] + fatty acid-LD-PC pool [cytosol]
   Genes: PLB1

106. (No5)
   0.00025253 prot_P53816 [extracellular] + pmet_HMR_0630 [cytosol] -> 2-lysolecithin pool [cytosol] + fatty acid-LD-PC pool [cytosol]
   Genes: PLAAT3

107. (No6)
   1.3275e-08 prot_O60733 [extracellular] + pmet_HMR_0630 [cytosol] -> 2-lysolecithin pool [cytosol] + fatty acid-LD-PC pool [cytosol]
   Genes: PLA2G6

108. (No2)
   0.00038389 prot_Q6P1A2 [extracellular] + pmet_HMR_0644 [cytosol] -> CoA [cytosol] + PE-LD pool [cytosol]
   Genes: LPCAT3

109. (No3)
   0.00038389 prot_Q8NF37 [extracellular] + pmet_HMR_0644 [cytosol] -> CoA [cytosol] + PE-LD pool [cytosol]
   Genes: LPCAT1

110. (No4)
   0.00038389 prot_Q643R3 [extracellular] + pmet_HMR_0644 [cytosol] -> CoA [cytosol] + PE-LD pool [cytosol]
   Genes: LPCAT4

111. (arm)
   1-acyl-PE pool + H+ + H2O -> pmet_HMR_0645  (cytosol)
   Genes: LYPLA2 or PNPLA6 or PLA2G15 or PLA2G4A or LYPLA1 or PNPLA8 or PLB1 or CLCF1

112. (No1)
   1.5964e-07 prot_O95372 [extracellular] + pmet_HMR_0645 [cytosol] -> fatty acid-LD-PE pool [cytosol] + sn-glycerol-3-PE [cytosol]
   Genes: LYPLA2

113. (No1)
   H2O [cytosol] + sn-glycerol-3-PE [cytosol] + 1.2626e-06 prot_Q9NPB8 [extracellular] -> ethanolamine [cytosol] + H+ [cytosol] + sn-glycerol-3-phosphate [cytosol]
   Genes: GPCPD1

114. (No2)
   4.6962e-06 prot_Q8IY17 [extracellular] + pmet_HMR_0645 [cytosol] -> fatty acid-LD-PE pool [cytosol] + sn-glycerol-3-PE [cytosol]
   Genes: PNPLA6

115. (No3)
   1.4172e-07 prot_Q8NCC3 [extracellular] + pmet_HMR_0645 [cytosol] -> fatty acid-LD-PE pool [cytosol] + sn-glycerol-3-PE [cytosol]
   Genes: PLA2G15

116. (No4)
   1.3275e-08 prot_P47712 [extracellular] + pmet_HMR_0645 [cytosol] -> fatty acid-LD-PE pool [cytosol] + sn-glycerol-3-PE [cytosol]
   Genes: PLA2G4A

117. (No5)
   1.5964e-07 prot_O75608 [extracellular] + pmet_HMR_0645 [cytosol] -> fatty acid-LD-PE pool [cytosol] + sn-glycerol-3-PE [cytosol]
   Genes: LYPLA1

118. (No6)
   4.6962e-06 prot_Q9NP80 [extracellular] + pmet_HMR_0645 [cytosol] -> fatty acid-LD-PE pool [cytosol] + sn-glycerol-3-PE [cytosol]
   Genes: PNPLA8

119. (No7)
   1.3275e-08 prot_Q6P1J6 [extracellular] + pmet_HMR_0645 [cytosol] -> fatty acid-LD-PE pool [cytosol] + sn-glycerol-3-PE [cytosol]
   Genes: PLB1

120. (No8)
   1.3275e-08 prot_Q9UBD9 [extracellular] + pmet_HMR_0645 [cytosol] -> fatty acid-LD-PE pool [cytosol] + sn-glycerol-3-PE [cytosol]
   Genes: CLCF1

121. (No2)
   1.3275e-08 prot_P47712 [extracellular] + pmet_HMR_0643 [cytosol] -> 1-acyl-PE pool [cytosol] + fatty acid-LD-PE pool [cytosol]
   Genes: PLA2G4A

122. (No3)
   1.3275e-08 prot_Q9BZM1 [extracellular] + pmet_HMR_0643 [cytosol] -> 1-acyl-PE pool [cytosol] + fatty acid-LD-PE pool [cytosol]
   Genes: PLA2G12A

123. (No4)
   1.3275e-08 prot_Q6P1J6 [extracellular] + pmet_HMR_0643 [cytosol] -> 1-acyl-PE pool [cytosol] + fatty acid-LD-PE pool [cytosol]
   Genes: PLB1

124. (No5)
   0.00025253 prot_P53816 [extracellular] + pmet_HMR_0643 [cytosol] -> 1-acyl-PE pool [cytosol] + fatty acid-LD-PE pool [cytosol]
   Genes: PLAAT3

125. (No6)
   1.3275e-08 prot_O60733 [extracellular] + pmet_HMR_0643 [cytosol] -> 1-acyl-PE pool [cytosol] + fatty acid-LD-PE pool [cytosol]
   Genes: PLA2G6

126. (No2)
   0.0046975 prot_Q9C0D9 [extracellular] + pmet_HMR_0614 [cytosol] -> CMP [cytosol] + PE-LD pool [cytosol]
   Genes: SELENOI

127. (arm)
   1,2-diacylglycerol-LD-PS pool + CDP-ethanolamine -> pmet_HMR_0615  (cytosol)
   Genes: CEPT1 or SELENOI

128. (No1)
   0.0046975 prot_Q9Y6K0 [extracellular] + pmet_HMR_0615 [cytosol] -> CMP [cytosol] + H+ [cytosol] + PE-PS-LD pool [cytosol]
   Genes: CEPT1

129. (No1)
   CO2 [cytosol] + PE-PS-LD pool [cytosol] + 0.0052083 prot_Q9UG56 [extracellular] -> PS-LD pool [cytosol]
   Genes: PISD

130. (arm)
   H2O + PS-LD pool -> pmet_HMR_0660  (cytosol)
   Genes: PLD1 or PLD3 or PLD2

131. (No1)
   0.00029869 prot_Q13393 [extracellular] + pmet_HMR_0660 [cytosol] -> phosphatidate-LD-PS pool [cytosol] + serine [cytosol]
   Genes: PLD1

132. (arm)
   H2O + phosphatidate-LD-PS pool -> pmet_HMR_0599  (cytosol)
   Genes: PLPP1 or LPIN2 or PLPPR2 or PLPPR3 or LPIN3 or LPIN1 or PLPP2 or PLPP5 or PLPP3 or PLPP4

133. (No1)
   7.8468e-07 prot_O14494 [extracellular] + pmet_HMR_0599 [cytosol] -> 1,2-diacylglycerol-LD-PS pool [cytosol] + Pi [cytosol]
   Genes: PLPP1

134. (No2)
   7.8468e-07 prot_Q92539 [extracellular] + pmet_HMR_0599 [cytosol] -> 1,2-diacylglycerol-LD-PS pool [cytosol] + Pi [cytosol]
   Genes: LPIN2

135. (No3)
   7.8468e-07 prot_Q96GM1 [extracellular] + pmet_HMR_0599 [cytosol] -> 1,2-diacylglycerol-LD-PS pool [cytosol] + Pi [cytosol]
   Genes: PLPPR2

136. (No4)
   7.8468e-07 prot_Q6T4P5 [extracellular] + pmet_HMR_0599 [cytosol] -> 1,2-diacylglycerol-LD-PS pool [cytosol] + Pi [cytosol]
   Genes: PLPPR3

137. (No5)
   7.8468e-07 prot_Q9BQK8 [extracellular] + pmet_HMR_0599 [cytosol] -> 1,2-diacylglycerol-LD-PS pool [cytosol] + Pi [cytosol]
   Genes: LPIN3

138. (No6)
   7.8468e-07 prot_Q14693 [extracellular] + pmet_HMR_0599 [cytosol] -> 1,2-diacylglycerol-LD-PS pool [cytosol] + Pi [cytosol]
   Genes: LPIN1

139. (No7)
   7.8468e-07 prot_O43688 [extracellular] + pmet_HMR_0599 [cytosol] -> 1,2-diacylglycerol-LD-PS pool [cytosol] + Pi [cytosol]
   Genes: PLPP2

140. (No8)
   7.8468e-07 prot_Q8NEB5 [extracellular] + pmet_HMR_0599 [cytosol] -> 1,2-diacylglycerol-LD-PS pool [cytosol] + Pi [cytosol]
   Genes: PLPP5

141. (No9)
   7.8468e-07 prot_O14495 [extracellular] + pmet_HMR_0599 [cytosol] -> 1,2-diacylglycerol-LD-PS pool [cytosol] + Pi [cytosol]
   Genes: PLPP3

142. (No10)
   7.8468e-07 prot_Q5VZY2 [extracellular] + pmet_HMR_0599 [cytosol] -> 1,2-diacylglycerol-LD-PS pool [cytosol] + Pi [cytosol]
   Genes: PLPP4

143. (No2)
   0.00029869 prot_Q8IV08 [extracellular] + pmet_HMR_0660 [cytosol] -> phosphatidate-LD-PS pool [cytosol] + serine [cytosol]
   Genes: PLD3

144. (No3)
   0.00029869 prot_O14939 [extracellular] + pmet_HMR_0660 [cytosol] -> phosphatidate-LD-PS pool [cytosol] + serine [cytosol]
   Genes: PLD2

145. (No2)
   0.0046975 prot_Q9C0D9 [extracellular] + pmet_HMR_0615 [cytosol] -> CMP [cytosol] + H+ [cytosol] + PE-PS-LD pool [cytosol]
   Genes: SELENOI

146. (No1)
   ethanolamine-phosphate [cytosol] + SAM [cytosol] + 0.0038052 prot_Q02318 [extracellular] -> H+ [cytosol] + N-methylethanolamine-phosphate [cytosol] + SAH [cytosol]
   Genes: CYP27A1

147. (No1)
   N-methylethanolamine-phosphate [cytosol] + SAM [cytosol] + 0.0038052 prot_Q02318 [extracellular] -> 2 H+ [cytosol] + phosphodimethylethanolamine [cytosol] + SAH [cytosol]
   Genes: CYP27A1

148. (No1)
   phosphodimethylethanolamine [cytosol] + SAM [cytosol] + 0.0038052 prot_Q02318 [extracellular] -> phosphocholine [cytosol] + SAH [cytosol]
   Genes: CYP27A1

149. (No2)
   5.1071e-06 prot_P35790 [extracellular] + pmet_HMR_0648 [cytosol] -> ADP [cytosol] + ethanolamine-phosphate [cytosol] + H+ [cytosol]
   Genes: CHKA

150. (No3)
   pmet_HMR_0648 [cytosol] + 1.7361 prot_Q9HBU6 [extracellular] -> ADP [cytosol] + ethanolamine-phosphate [cytosol] + H+ [cytosol]
   Genes: ETNK1

151. (No4)
   pmet_HMR_0648 [cytosol] + 1.7361 prot_Q9NVF9 [extracellular] -> ADP [cytosol] + ethanolamine-phosphate [cytosol] + H+ [cytosol]
   Genes: ETNK2

152. (No2)
   0.0046975 prot_Q9Y6K0 [extracellular] + pmet_HMR_0625 [cytosol] -> CMP [cytosol] + PC-LD pool [cytosol]
   Genes: CEPT1

153. (No2)
   7.8468e-07 prot_Q92539 [extracellular] + pmet_HMR_0597 [cytosol] -> 1,2-diacylglycerol-LD-PC pool [cytosol] + Pi [cytosol]
   Genes: LPIN2

154. (No3)
   7.8468e-07 prot_Q96GM1 [extracellular] + pmet_HMR_0597 [cytosol] -> 1,2-diacylglycerol-LD-PC pool [cytosol] + Pi [cytosol]
   Genes: PLPPR2

155. (No4)
   7.8468e-07 prot_Q6T4P5 [extracellular] + pmet_HMR_0597 [cytosol] -> 1,2-diacylglycerol-LD-PC pool [cytosol] + Pi [cytosol]
   Genes: PLPPR3

156. (No5)
   7.8468e-07 prot_Q9BQK8 [extracellular] + pmet_HMR_0597 [cytosol] -> 1,2-diacylglycerol-LD-PC pool [cytosol] + Pi [cytosol]
   Genes: LPIN3

157. (No6)
   7.8468e-07 prot_Q14693 [extracellular] + pmet_HMR_0597 [cytosol] -> 1,2-diacylglycerol-LD-PC pool [cytosol] + Pi [cytosol]
   Genes: LPIN1

158. (No7)
   7.8468e-07 prot_O43688 [extracellular] + pmet_HMR_0597 [cytosol] -> 1,2-diacylglycerol-LD-PC pool [cytosol] + Pi [cytosol]
   Genes: PLPP2

159. (No8)
   7.8468e-07 prot_Q8NEB5 [extracellular] + pmet_HMR_0597 [cytosol] -> 1,2-diacylglycerol-LD-PC pool [cytosol] + Pi [cytosol]
   Genes: PLPP5

160. (No9)
   7.8468e-07 prot_O14495 [extracellular] + pmet_HMR_0597 [cytosol] -> 1,2-diacylglycerol-LD-PC pool [cytosol] + Pi [cytosol]
   Genes: PLPP3

161. (No10)
   7.8468e-07 prot_Q5VZY2 [extracellular] + pmet_HMR_0597 [cytosol] -> 1,2-diacylglycerol-LD-PC pool [cytosol] + Pi [cytosol]
   Genes: PLPP4

162. (No2)
   1.4172e-07 prot_Q9NRZ5 [extracellular] + pmet_HMR_0589 [cytosol] -> CoA [cytosol] + phosphatidate-LD-PC pool [cytosol]
   Genes: AGPAT4

163. (No3)
   1.4172e-07 prot_Q6ZWT7 [extracellular] + pmet_HMR_0589 [cytosol] -> CoA [cytosol] + phosphatidate-LD-PC pool [cytosol]
   Genes: MBOAT2

164. (No4)
   1.4172e-07 prot_Q9NUQ2 [extracellular] + pmet_HMR_0589 [cytosol] -> CoA [cytosol] + phosphatidate-LD-PC pool [cytosol]
   Genes: AGPAT5

165. (No5)
   1.4172e-07 prot_Q9NRZ7 [extracellular] + pmet_HMR_0589 [cytosol] -> CoA [cytosol] + phosphatidate-LD-PC pool [cytosol]
   Genes: AGPAT3

166. (No6)
   1.4172e-07 prot_O15120 [extracellular] + pmet_HMR_0589 [cytosol] -> CoA [cytosol] + phosphatidate-LD-PC pool [cytosol]
   Genes: AGPAT2

167. (No7)
   1.4172e-07 prot_Q6ZNC8 [extracellular] + pmet_HMR_0589 [cytosol] -> CoA [cytosol] + phosphatidate-LD-PC pool [cytosol]
   Genes: MBOAT1

168. (No8)
   1.4172e-07 prot_Q6UWP7 [extracellular] + pmet_HMR_0589 [cytosol] -> CoA [cytosol] + phosphatidate-LD-PC pool [cytosol]
   Genes: LCLAT1

169. (No9)
   1.4172e-07 prot_Q99943 [extracellular] + pmet_HMR_0589 [cytosol] -> CoA [cytosol] + phosphatidate-LD-PC pool [cytosol]
   Genes: AGPAT1

170. (arm)
   1-acylglycerol-3P-LD-PE pool + acyl-CoA-LD-PE pool -> pmet_HMR_0590  (cytosol)
   Genes: ABHD5 or AGPAT4 or MBOAT2 or AGPAT5 or AGPAT3 or AGPAT2 or MBOAT1 or LCLAT1 or AGPAT1

171. (No1)
   1.4172e-07 prot_Q8WTS1 [extracellular] + pmet_HMR_0590 [cytosol] -> CoA [cytosol] + phosphatidate-LD-PE pool [cytosol]
   Genes: ABHD5

172. (No2)
   1.4172e-07 prot_Q9NRZ5 [extracellular] + pmet_HMR_0590 [cytosol] -> CoA [cytosol] + phosphatidate-LD-PE pool [cytosol]
   Genes: AGPAT4

173. (No3)
   1.4172e-07 prot_Q6ZWT7 [extracellular] + pmet_HMR_0590 [cytosol] -> CoA [cytosol] + phosphatidate-LD-PE pool [cytosol]
   Genes: MBOAT2

174. (No4)
   1.4172e-07 prot_Q9NUQ2 [extracellular] + pmet_HMR_0590 [cytosol] -> CoA [cytosol] + phosphatidate-LD-PE pool [cytosol]
   Genes: AGPAT5

175. (No5)
   1.4172e-07 prot_Q9NRZ7 [extracellular] + pmet_HMR_0590 [cytosol] -> CoA [cytosol] + phosphatidate-LD-PE pool [cytosol]
   Genes: AGPAT3

176. (No6)
   1.4172e-07 prot_O15120 [extracellular] + pmet_HMR_0590 [cytosol] -> CoA [cytosol] + phosphatidate-LD-PE pool [cytosol]
   Genes: AGPAT2

177. (No7)
   1.4172e-07 prot_Q6ZNC8 [extracellular] + pmet_HMR_0590 [cytosol] -> CoA [cytosol] + phosphatidate-LD-PE pool [cytosol]
   Genes: MBOAT1

178. (No8)
   1.4172e-07 prot_Q6UWP7 [extracellular] + pmet_HMR_0590 [cytosol] -> CoA [cytosol] + phosphatidate-LD-PE pool [cytosol]
   Genes: LCLAT1

179. (No9)
   1.4172e-07 prot_Q99943 [extracellular] + pmet_HMR_0590 [cytosol] -> CoA [cytosol] + phosphatidate-LD-PE pool [cytosol]
   Genes: AGPAT1

180. (arm)
   1-acylglycerol-3P-LD-PS pool + acyl-CoA-LD-PS pool -> pmet_HMR_0591  (cytosol)
   Genes: ABHD5 or AGPAT4 or MBOAT2 or AGPAT5 or AGPAT3 or AGPAT2 or MBOAT1 or LCLAT1 or AGPAT1

181. (No1)
   1.4172e-07 prot_Q8WTS1 [extracellular] + pmet_HMR_0591 [cytosol] -> CoA [cytosol] + phosphatidate-LD-PS pool [cytosol]
   Genes: ABHD5

182. (No2)
   1.4172e-07 prot_Q9NRZ5 [extracellular] + pmet_HMR_0591 [cytosol] -> CoA [cytosol] + phosphatidate-LD-PS pool [cytosol]
   Genes: AGPAT4

183. (No3)
   1.4172e-07 prot_Q6ZWT7 [extracellular] + pmet_HMR_0591 [cytosol] -> CoA [cytosol] + phosphatidate-LD-PS pool [cytosol]
   Genes: MBOAT2

184. (No4)
   1.4172e-07 prot_Q9NUQ2 [extracellular] + pmet_HMR_0591 [cytosol] -> CoA [cytosol] + phosphatidate-LD-PS pool [cytosol]
   Genes: AGPAT5

185. (No5)
   1.4172e-07 prot_Q9NRZ7 [extracellular] + pmet_HMR_0591 [cytosol] -> CoA [cytosol] + phosphatidate-LD-PS pool [cytosol]
   Genes: AGPAT3

186. (No6)
   1.4172e-07 prot_O15120 [extracellular] + pmet_HMR_0591 [cytosol] -> CoA [cytosol] + phosphatidate-LD-PS pool [cytosol]
   Genes: AGPAT2

187. (No7)
   1.4172e-07 prot_Q6ZNC8 [extracellular] + pmet_HMR_0591 [cytosol] -> CoA [cytosol] + phosphatidate-LD-PS pool [cytosol]
   Genes: MBOAT1